# Butanoate metabolism - Pantoea sp. X85
KEGG pathway pane00650
Organism: Pantoea sp. X85 (Prokaryotes > Bacteria > Enterobacteria > Pantoea)
Projected from a reference pathway through KEGG orthologs, so not all of it need apply to this organism.
Only part of this genome's gene assignments is listed here.
Class: Metabolism > Carbohydrate metabolism

Reactions
* Succinate <=> Fumarate. Quinone + Succinate <=> Hydroquinone + Fumarate (R02164, EC 1.3.5.1). Catalysed by succinate dehydrogenase flavoprotein subunit: sdhA (P6287_05870); succinate dehydrogenase iron-sulfur subunit: P6287_05875; succinate dehydrogenase cytochrome b subunit: sdhC (P6287_05860); succinate dehydrogenase membrane anchor subunit: sdhD (P6287_05865).
* Pyruvate => Acetyl-CoA. Acetyl-CoA + Formate <=> CoA + Pyruvate (R00212, EC 2.3.1.54). Catalysed by formate C-acetyltransferase: pflB (P6287_06805).
* Pyruvate => (S)-2-Acetolactate. (S)-2-Acetolactate + CO2 <=> 2 Pyruvate (R00226, EC 2.2.1.6). Catalysed by acetolactate synthase I/II/III large subunit: ilvI (P6287_03485), ilvG (P6287_18605), alsS (P6287_22765); acetolactate synthase I/III small subunit: ilvN (P6287_03490); acetolactate synthase II small subunit: ilvM (P6287_18600).
* (S)-2-Acetolactate => (R)-Acetoin. (S)-2-Acetolactate <=> (R)-Acetoin + CO2 (R02948, EC 4.1.1.5). Catalysed by acetolactate decarboxylase: budA (P6287_22760).
* (R)-Acetoin <=> (R,R)-Butane-2,3-diol. (R,R)-Butane-2,3-diol + NAD+ <=> (R)-Acetoin + NADH + H+ (R02946, EC 1.1.1.4). Catalysed by meso-butanediol dehydrogenase / (S,S)-butanediol dehydrogenase / diacetyl reductase: P6287_08315.
* Diacetyl => (R)-Acetoin. (R)-Acetoin + NAD+ <=> Diacetyl + NADH + H+ (R02855, EC 1.1.1.303). Catalysed by meso-butanediol dehydrogenase / (S,S)-butanediol dehydrogenase / diacetyl reductase: P6287_08315.
* Diacetyl => (S)-Acetoin. Diacetyl + NADH + H+ <=> (S)-Acetoin + NAD+ (R09078, EC 1.1.1.304). Catalysed by meso-butanediol dehydrogenase / (S,S)-butanediol dehydrogenase / diacetyl reductase: P6287_08315.
* (S)-Acetoin <=> (S,S)-Butane-2,3-diol. (S,S)-Butane-2,3-diol + NAD+ <=> (S)-Acetoin + NADH + H+ (R03707, EC 1.1.1.76). Catalysed by meso-butanediol dehydrogenase / (S,S)-butanediol dehydrogenase / diacetyl reductase: P6287_08315.
* Butanal => Butanoyl-CoA. Butanal + CoA + NAD+ <=> Butanoyl-CoA + NADH + H+ (R01172, EC 1.2.1.10). Catalysed by acetaldehyde dehydrogenase / alcohol dehydrogenase: adhE (P6287_10435).
* Crotonoyl-CoA <=> (S)-3-Hydroxybutanoyl-CoA. (S)-3-Hydroxybutanoyl-CoA <=> Crotonoyl-CoA + H2O (R03026, EC 4.2.1.17). Catalysed by 3-hydroxyacyl-CoA dehydrogenase / enoyl-CoA hydratase / 3-hydroxybutyryl-CoA epimerase: fadJ (P6287_13290); 3-hydroxyacyl-CoA dehydrogenase / enoyl-CoA hydratase / 3-hydroxybutyryl-CoA epimerase / enoyl-CoA isomerase: fadB (P6287_01040).
* (S)-3-Hydroxybutanoyl-CoA <=> Acetoacetyl-CoA. (S)-3-Hydroxybutanoyl-CoA + NAD+ <=> Acetoacetyl-CoA + NADH + H+ (R01975, EC 1.1.1.35). Catalysed by 3-hydroxyacyl-CoA dehydrogenase / enoyl-CoA hydratase / 3-hydroxybutyryl-CoA epimerase: fadJ; 3-hydroxyacyl-CoA dehydrogenase / enoyl-CoA hydratase / 3-hydroxybutyryl-CoA epimerase / enoyl-CoA isomerase: fadB.
* (S)-3-Hydroxybutanoyl-CoA <=> (R)-3-Hydroxybutanoyl-CoA (R03276, EC 5.1.2.3). Catalysed by 3-hydroxyacyl-CoA dehydrogenase / enoyl-CoA hydratase / 3-hydroxybutyryl-CoA epimerase: fadJ; 3-hydroxyacyl-CoA dehydrogenase / enoyl-CoA hydratase / 3-hydroxybutyryl-CoA epimerase / enoyl-CoA isomerase: fadB.
* meso-2,3-Butanediol <=> (R)-Acetoin. meso-2,3-Butanediol + NAD+ <=> (R)-Acetoin + NADH + H+ (R10505, EC 1.1.1.-). Catalysed by meso-butanediol dehydrogenase / (S,S)-butanediol dehydrogenase / diacetyl reductase: P6287_08315.
